Organism: Saccharomyces cerevisiae S288C
Source: YMDB

Reactions of these enzymes among the pathway's metabolites
1. PA(10:0/15:1(11Z)) + Hydrogen Ion + Cytidine triphosphate => Pyrophosphate + CDP-DG(10:0/15:1(11Z)); enzyme: Phosphatidate cytidylyltransferase (CDS1), Phosphatidate cytidylyltransferase, mitochondrial (TAM41)
2. CDP-DG(10:0/15:1(11Z)) + Glycerol 3-phosphate => PGP(16:0/16:0) + Hydrogen Ion + Cytidine monophosphate; enzyme: CDP-diacylglycerol--glycerol-3-phosphate 3-phosphatidyltransferase (PGS1)
3. PGP(16:0/16:0) + water => phosphate + PG(16:0/16:0); enzyme: Phosphatidylglycerophosphatase GEP4, mitochondrial (GEP4)
4. PG(16:0/16:0) + CDP-DG(20:1(11Z)/25:1(11Z)) => Cytidine monophosphate + Hydrogen Ion + CL(10:0/15:1(11Z)/20:1(11Z)/25:1(11Z)); enzyme: Cardiolipin synthase (CRD1)
5. CL(10:0/15:1(11Z)/20:1(11Z)/25:1(11Z)) => 1-MLCL(0:0/16:0/16:0/16:0); enzyme: Cld1p (N1P9W4)
6. 2-MLCL(16:0/16:0/16:0/0:0) => CL(10:0/15:1(11Z)/20:1(11Z)/25:1(11Z)); enzyme: Taz1p (N1NWI7)

Proteins
Probable 1-acyl-sn-glycerol-3-phosphate acyltransferase (SLC1, YDL052C, P33333); Glycerol-3-phosphate O-acyltransferase 1 (GPT1, YBL011W, P32784); Glycerol-3-phosphate O-acyltransferase 2 (GPT2, YKR067W, P36148); Lysophospholipid acyltransferase (ALE1, YOR175C, Q08548); CDP-diacylglycerol--glycerol-3-phosphate 3-phosphatidyltransferase (PGS1, YCL004W, P25578); Phosphatidate cytidylyltransferase (CDS1, YBR029C, P38221); Cardiolipin synthase (CRD1, YDL142C, Q07560); Lipase 5 (TGL5, YOR081C, Q12043); Lipase 4 (TGL4, YKR089C, P36165); Phosphatidylglycerophosphatase GEP4, mitochondrial (GEP4, YHR100C, P38812); Taz1p (N1NWI7); Cld1p (N1P9W4); Mitochondrial distribution and morphology protein 35 (MDM35, YKL053C-A, O60200); Mitochondrial distribution and morphology protein 10 (MDM10, YAL010C, P18409); Maintenance of mitochondrial morphology protein 1 (MMM1, YLL006W, P41800); Mitochondrial distribution and morphology protein 34 (MDM34, YGL219C, P53083); Phosphatidate cytidylyltransferase, mitochondrial (TAM41, YGR046W, P53230); Protein UPS1, mitochondrial (UPS1, YLR193C, Q05776); Lysophosphatidic acid:oleoyl-CoA acyltransferase 1 (LOA1, YPR139C, Q06508); Mitochondrial distribution and morphology protein 12 (MDM12, YOL009C, Q92328)

Metabolites
Coenzyme A; Glycerol 3-phosphate; Pyrophosphate; LPA(16:0/0:0); Cytidine triphosphate; Palmityl-CoA; Dihydroxyacetone phosphate; Cytidine monophosphate; NADPH; NADP; hexadec-2-enoyl-CoA; palmitoyl-CoA; hydron; water; phosphate; PA(16:0/16:1(9Z)); CL(10:0/15:1(11Z)/20:1(11Z)/25:1(11Z)); 1-MLCL(0:0/16:0/16:0/16:0); 2-MLCL(16:0/16:0/16:0/0:0); CDP-DG(10:0/15:1(11Z)); CDP-DG(20:1(11Z)/25:1(11Z)); PA(10:0/15:1(11Z)); PGP(16:0/16:0); PG(16:0/16:0); Glycerone phosphate

Pathway: Cardiolipin Biosynthesis CL(10:0/15:1(11Z)/20:1(11Z)/25:1(11Z)) (PW004998)